One subsystem of 553190.4 (emmamglass/PATHGENN), a genome-scale metabolic model of Gardnerella vaginalis 409-05: 47 reactions.
The model file names no subsystems; reactions are grouped by the subsystem or pathway that their identifiers have in BiGG, VMH, KEGG or MetaCyc, so a group may be only a fragment of its pathway.

1. Cotransport of L-cysteine and H+
   2 H+ [extracellular] + 2 L-Cysteine [extracellular] <=> 2 H+ [cytosol] + 2 L-Cysteine [cytosol]

2. L-Valine Transport In Via Sodium Symport
   L-Valine [extracellular] + Na+ [extracellular] <=> Na+ [cytosol] + L-Valine [cytosol]

3. Cotransport of L-phenylalanine and H+
   2 L-Phenylalanine [extracellular] + 2 H+ [extracellular] <=> 2 L-Phenylalanine [cytosol] + 2 H+ [cytosol]

4. deoxyadenosine transport via diffusion (extracellular to periplasm)
   Deoxyadenosine [extracellular] <=> Deoxyadenosine [cytosol]

5. ATP phosphohydrolase (polar-amino-acid-importing), EC 3.6.3.21
   H2O [extracellular] + L-Tyrosine [extracellular] + ATP [cytosol] => ADP [cytosol] + Phosphate [cytosol] + H+ [cytosol] + L-Tyrosine [cytosol]

6. Rxnbwi-115367.Ce
   Co2+ [extracellular] + H2O [extracellular] + ATP [cytosol] <=> ADP [cytosol] + Phosphate [cytosol] + H+ [cytosol] + Co2+ [cytosol]

7. Chloride/Proton Antiport
   2 Cl- [extracellular] + H+ [extracellular] <=> H+ [cytosol] + 2 Cl- [cytosol]

8. Fructose transport via PEP:Pyr PTS (f6p generating) (periplasm)
   D-Fructose [extracellular] + Phosphoenolpyruvate [cytosol] => Pyruvate [cytosol] + D-fructose-6-phosphate [cytosol]

9. Oxaloacetate Decarboxylase (na pump)
   Oxaloacetate [extracellular] + H+ [extracellular] + 2 Na+ [extracellular] <=> CO2 [cytosol] + Pyruvate [cytosol] + 2 Na+ [cytosol]

10. Folate Transport (Plasma Membrane)
   Folate [extracellular] <=> Folate [cytosol]

11. Mannose-6-phosphate transport via phosphate antiport (periplasm)
   2 Phosphate [extracellular] + D-mannose-6-phosphate [extracellular] <=> 2 Phosphate [cytosol] + D-mannose-6-phosphate [cytosol]

12. MAN6P transport in/out via proton symport
   D-mannose-6-phosphate [extracellular] + H+ [extracellular] <=> H+ [cytosol] + D-mannose-6-phosphate [cytosol]

13. rxn11078
   Citrate [extracellular] + Mg [extracellular] <=> Citrate [cytosol] + Mg [cytosol]

14. JM_Cre_733
   Oxaloacetate [extracellular] + H+ [extracellular] + Citrate [extracellular] <=> Oxaloacetate [cytosol] + H+ [cytosol] + Citrate [cytosol]

15. malate/oxaloacetate shuttle
   L-Malate [extracellular] + Oxaloacetate [extracellular] <=> Oxaloacetate [cytosol] + L-Malate [cytosol]

16. Cotransport of L-histidine and H+
   2 L-Histidine [extracellular] + 2 H+ [extracellular] <=> 2 H+ [cytosol] + 2 L-Histidine [cytosol]

17. Nicotinamide Transport
   Nicotinamide [extracellular] <=> Nicotinamide [cytosol]

18. Pantothenate sodium symporter (periplasm)
   PAN [extracellular] + Na+ [extracellular] <=> PAN [cytosol] + Na+ [cytosol]

19. Sulfite Reductase (methylmenaquinone)
   Sulfite [extracellular] + 3 methymenaquinol 7 [extracellular] <=> 3 methylmenaquinone 7 [cytosol] + 3 H2O [cytosol] + H2S [cytosol]

20. Tetrathionate Reductase
   Tetrathionate [extracellular] + methymenaquinol 7 [extracellular] <=> 2 H2S2O3 [cytosol] + methylmenaquinone 7 [cytosol]

21. Biotin ABC transporter
   BIOT [extracellular] + H2O [extracellular] + ATP [cytosol] => ADP [cytosol] + Phosphate [cytosol] + H+ [cytosol] + BIOT [cytosol]

22. Pyridoxine active transporter
   Pyridoxol [extracellular] + H2O [cytosol] + ATP [cytosol] => ADP [cytosol] + Phosphate [cytosol] + H+ [cytosol] + Pyridoxol [cytosol]

23. Trans-Rxnbwi-115401.Cm.Maizeexp.So3_So3
   Sulfite [extracellular] <=> Sulfite [cytosol]

24. deoxycytidine transport via diffusion (extracellular to periplasm)
   Deoxycytidine [extracellular] <=> Deoxycytidine [cytosol]

25. Abc-Type Manganese Permease Complex, EC 3.6.3.35, 3.A.1.15.-, 7.2.2.c
   Mn2+ [extracellular] + H2O [extracellular] + ATP [cytosol] <=> Mn2+ [cytosol] + ADP [cytosol] + Phosphate [cytosol] + H+ [cytosol]

26. Cotransport of L-leucine and H+
   2 H+ [extracellular] + 2 L-Leucine [extracellular] <=> 2 H+ [cytosol] + 2 L-Leucine [cytosol]

27. calcium efflux  via ABC system, EC 3.6.3.-, 3.6.3.8, 7.2.2.h
   Ca2+ [extracellular] + H2O [extracellular] + ATP [cytosol] <=> ADP [cytosol] + Phosphate [cytosol] + Ca2+ [cytosol] + H+ [cytosol]

28. Thiamine Transport Via Abc System, EC 7.6.2.p
   Thiamin [extracellular] + H2O [extracellular] + ATP [cytosol] => ADP [cytosol] + Phosphate [cytosol] + H+ [cytosol] + Thiamin [cytosol]

29. -
   L-Glutamate [extracellular] + L-Proline [extracellular] <=> L-Glutamate [cytosol] + L-Proline [cytosol]

30. Aspartate-glutamate transporter
   L-Glutamate [extracellular] + L-Aspartate [extracellular] <=> L-Glutamate [cytosol] + L-Aspartate [cytosol]

31. TRANS-RXN-227.cm
   Citrulline [extracellular] <=> Citrulline [cytosol]

32. Light_rxn_1
   2 NADPH [cytosol] + O2 [cytosol] + 14 H+ [cytosol] => 2 H2O [extracellular] + 2 NADP [cytosol] + 12 H+ [extracellular]

33. Cotransport of L-methionine and H+
   2 L-Methionine [extracellular] + 2 H+ [extracellular] <=> 2 L-Methionine [cytosol] + 2 H+ [cytosol]

34. L-threonine  via sodium symport (periplasm)
   L-Threonine [extracellular] + Na+ [extracellular] <=> L-Threonine [cytosol] + Na+ [cytosol]

35. tryptophan uptake
   L-Tryptophan [extracellular] <=> L-Tryptophan [cytosol]

36. Riboflavin permease
   Riboflavin [extracellular] <=> Riboflavin [cytosol]

37. Phosphate-Transporting Atpase, EC 3.6.3.27, 3.A.1.7.-, 7.3.2.1
   H2O [extracellular] + Phosphate [extracellular] + ATP [cytosol] => ADP [cytosol] + 2 Phosphate [cytosol] + H+ [cytosol]

38. TRANS-RXN-213.ce
   Formate [extracellular] + Oxalate [extracellular] <=> Formate [cytosol] + Oxalate [cytosol]

39. Cotransport of L-serine and H+
   2 L-Serine [extracellular] + 2 H+ [extracellular] <=> 2 L-Serine [cytosol] + 2 H+ [cytosol]

40. sodium independent glutamine/arginine exchange
   L-Arginine [extracellular] + L-Glutamine [extracellular] <=> L-Arginine [cytosol] + L-Glutamine [cytosol]

41. Cotransport of L-alanine and H+
   2 L-Alanine [extracellular] + 2 H+ [extracellular] <=> 2 L-Alanine [cytosol] + 2 H+ [cytosol]

42. Cotransport of L-glycine and H+
   2 Glycine [extracellular] + 2 H+ [extracellular] <=> 2 Glycine [cytosol] + 2 H+ [cytosol]

43. L-Isoleucine Transport In Via Sodium Symport
   L-Isoleucine [extracellular] + Na+ [extracellular] <=> L-Isoleucine [cytosol] + Na+ [cytosol]

44. D-Glucose Transport Via Pep:Pyr Pts
   D-Glucose [extracellular] + Phosphoenolpyruvate [cytosol] => Pyruvate [cytosol] + D-glucose-6-phosphate [cytosol]

45. Trans-Rxnbwi-115362.Ce.Maizeexp.Asn_Asn
   L-Asparagine [extracellular] <=> L-Asparagine [cytosol]

46. L-Lysine Transport Out Via Proton Antiport Reversible
   L-Lysine [extracellular] + H+ [extracellular] <=> L-Lysine [cytosol] + H+ [cytosol]

47. Nitrogen exchange, diffusion
   N2 [extracellular] <=> N2 [cytosol]

Subsystem: Transport